One subsystem of reduced_model_S19 (LewisLabUCSD/iCHO3K), a genome-scale metabolic model of an organism or community that the file does not name: 943 reactions and 187 genes (part 5 of 6).

647. keratan sulfate II (core4) transport, golgi to extracellular
   keratan sulfate ii (core 4-linked) [Golgi apparatus] => keratan sulfate ii (core 4-linked) [extracellular space]

648. Glucuronidated bile acid excretion (LCA-24G)
   atp c10h12n5o13p3 [cytosol] + h2o [cytosol] + lithocholic acid-24glucuronide, cdca-24g [cytosol] => proton [cytosol] + phosphate [cytosol] + adp c10h12n5o10p2 [cytosol] + lithocholic acid-24glucuronide, cdca-24g [extracellular space]
   Genes: Abcc3 or Abcb11 or Abcc2 or Abcg2

649. Glucuronidated bile acid excretion (LCA-3G)
   atp c10h12n5o13p3 [cytosol] + h2o [cytosol] + lithocholic acid-3glucuronide, cdca-3g [cytosol] => proton [cytosol] + phosphate [cytosol] + adp c10h12n5o10p2 [cytosol] + lithocholic acid-3glucuronide, cdca-3g [extracellular space]
   Genes: Abcc3 or Abcb11 or Abcc2 or Abcg2

650. lactose transport from Golgi to extracellular (via vesicle)
   lactose c12h22o11 [Golgi apparatus] => lactose c12h22o11 [extracellular space]

651. leukotriene B4 transport
   atp c10h12n5o13p3 [cytosol] + h2o [cytosol] + leukotriene b4(1-) [extracellular space] <=> proton [cytosol] + phosphate [cytosol] + adp c10h12n5o10p2 [cytosol] + 5,12-dihydroxy-6,8,10,14-eicosatetraenoic acid [cytosol]
   Genes: Abcc4

652. xenobiotic transport
   limnen c [extracellular space] <=> limnen c [cytosol]

653. Na+ / iodide cotransport
   2 sodium [extracellular space] + iodide [extracellular space] <=> iodide [cytosol] + 2 sodium [cytosol]
   Genes: Slc5a5

654. xenobiotic transport
   naphthalene [extracellular space] <=> naphthalene [cytosol]
   Genes: Abcb1

655. oagd3 hs transport
   9-o-acetylated gd3 [cytosol] <=> 9-o-acetylated gd3 [extracellular space]

656. oagt3 hs transport
   9-o-acetylated gt3 [cytosol] <=> 9-o-acetylated gt3 [extracellular space]

657. xenobiotic transport
   naphthalene epoxide [extracellular space] <=> naphthalene epoxide [cytosol]
   Genes: Abcb1

658. Transport of 1-Alkyl 2-Acteylglycerol 3-Phosphocholine
   atp c10h12n5o13p3 [cytosol] + h2o [cytosol] + 1-alkyl 2-acteylglycerol 3-phosphocholine [cytosol] => proton [cytosol] + phosphate [cytosol] + adp c10h12n5o10p2 [cytosol] + 1-alkyl 2-acteylglycerol 3-phosphocholine [extracellular space]
   Genes: Abcb4 or Abca1 or Atp8b1 or Atp8b2 or Atp10a

659. phosphatidylcholine transporter
   atp c10h12n5o13p3 [cytosol] + h2o [cytosol] + phosphatidylcholine [cytosol] => proton [cytosol] + phosphate [cytosol] + adp c10h12n5o10p2 [cytosol] + phosphatidylcholine [extracellular space]
   Genes: Abcb4

660. xenobiotic transport
   perillyl alcohol [extracellular space] <=> perillyl alcohol [cytosol]
   Genes: Abcb1

661. Phosphatidylglycerol Transport by ABCa3
   atp c10h12n5o13p3 [cytosol] + h2o [cytosol] + phosphatidylglycerol(1-) [cytosol] => proton [cytosol] + phosphate [cytosol] + adp c10h12n5o10p2 [cytosol] + phosphatidylglycerol(1-) [extracellular space]
   Genes: Abca3

662. Secretion of Phenylacetylglycine
   phenylacetylglycine [cytosol] => phenylacetylglycine [extracellular space]
   Genes: Slc16a5

663. Transport of Phenylpyruvate via Proton Symport
   proton [extracellular space] + keto-phenylpyruvate [extracellular space] <=> proton [cytosol] + phenylpyruvate [cytosol]
   Genes: Slc16a1 or Slc16a7 or Slc16a3

664. fatty acid transport via diffusion
   phytanic acid [extracellular space] <=> phytanic acid [cytosol]

665. phosphate transport in/out via Na+ symporter
   1.5 sodium [extracellular space] + phosphate [extracellular space] <=> phosphate [cytosol] + 1.5 sodium [cytosol]
   Genes: Slc20a1 or Slc20a2

666. phosphate transport in/out via two Na+ symporter
   2 sodium [extracellular space] + phosphate [extracellular space] <=> phosphate [cytosol] + 2 sodium [cytosol]
   Genes: Slc34a3 or Slc20a2 or Slc20a1

667. Transport of Pregnenolone Sulfate, Extracellular
   atp c10h12n5o13p3 [cytosol] + h2o [cytosol] + pregnenolone sulfate [cytosol] => proton [cytosol] + phosphate [cytosol] + adp c10h12n5o10p2 [cytosol] + pregnenolone sulfate [extracellular space]
   Genes: Abcb1

668. Transport of Pregnenolone, Extracellular
   atp c10h12n5o13p3 [cytosol] + h2o [cytosol] + pregnenolone [cytosol] => proton [cytosol] + phosphate [cytosol] + adp c10h12n5o10p2 [cytosol] + pregnenolone [extracellular space]
   Genes: Abcb1

669. pyruvate reversible transport via proton symport
   proton [extracellular space] + pyruvate [extracellular space] <=> proton [cytosol] + pyruvate [cytosol]
   Genes: Slc16a3 or Slc16a7 or Slc16a1

670. Acetoacetate/Pyruvate extracellular transport
   acetoacetate [cytosol] + pyruvate [extracellular space] <=> pyruvate [cytosol] + acetoacetate [extracellular space]
   Genes: Slc16a1

671. acetoacetate transport via proton symport
   proton [extracellular space] + acetoacetate [extracellular space] <=> proton [cytosol] + acetoacetate [cytosol]
   Genes: Slc16a1 or Slc16a7 or Slc16a8 or Slc16a3 or Slc16a14

672. Acetoacetate/Acetate extracellular transport
   acetoacetate [cytosol] + acetate [extracellular space] <=> acetate [cytosol] + acetoacetate [extracellular space]
   Genes: Slc16a1

673. acetate reversible transport via proton symport
   proton [extracellular space] + acetate [extracellular space] <=> proton [cytosol] + acetate [cytosol]
   Genes: Slc16a1 or Slc16a7 or Slc16a8 or Slc16a3 or Slc16a14

674. 2-Hydroxybutyrate/Acetate extracellular transport
   2 hydroxybutyrate c4h7o3 [cytosol] + acetate [extracellular space] <=> acetate [cytosol] + 2 hydroxybutyrate c4h7o3 [extracellular space]
   Genes: Slc16a1

675. 2-hydroxybutyrate cotransport with proton
   proton [extracellular space] + 2 hydroxybutyrate c4h7o3 [extracellular space] <=> proton [cytosol] + 2 hydroxybutyrate c4h7o3 [cytosol]
   Genes: Slc16a7 or Slc16a1 or Slc16a3 or Slc16a8

676. 2-Hydroxybutyrate/Acetoacetate extracellular transport
   acetoacetate [cytosol] + 2 hydroxybutyrate c4h7o3 [extracellular space] <=> 2 hydroxybutyrate c4h7o3 [cytosol] + acetoacetate [extracellular space]
   Genes: Slc16a1

677. 2-Hydroxybutyrate/pyruvate extracellular transport
   2 hydroxybutyrate c4h7o3 [cytosol] + pyruvate [extracellular space] <=> pyruvate [cytosol] + 2 hydroxybutyrate c4h7o3 [extracellular space]
   Genes: Slc16a1

678. 2-Hydroxybutyrate/Formate extracellular transport
   2 hydroxybutyrate c4h7o3 [cytosol] + formate [extracellular space] <=> formate [cytosol] + 2 hydroxybutyrate c4h7o3 [extracellular space]
   Genes: Slc16a1

679. 2-Hydroxybutyrate/Propionate extracellular transport
   2 hydroxybutyrate c4h7o3 [cytosol] + propionate (n-c3:0) [extracellular space] <=> 2 hydroxybutyrate c4h7o3 [extracellular space] + propionate (n-c3:0) [cytosol]
   Genes: Slc16a1

680. 2-Hydroxybutyrate/Lactate extracellular transport
   (s)-lactate [extracellular space] + 2 hydroxybutyrate c4h7o3 [cytosol] <=> (s)-lactate [cytosol] + 2 hydroxybutyrate c4h7o3 [extracellular space]
   Genes: Slc16a1

681. 2-Hydroxybutyrate/Butyrate extracellular transport
   2 hydroxybutyrate c4h7o3 [cytosol] + butyrate (n-c4:0) [extracellular space] <=> 2 hydroxybutyrate c4h7o3 [extracellular space] + butyrate (n-c4:0) [cytosol]
   Genes: Slc16a1

682. 2-Hydroxybutyrate/retinoate extracellular transport
   2 hydroxybutyrate c4h7o3 [cytosol] + retinoate [extracellular space] <=> 2 hydroxybutyrate c4h7o3 [extracellular space] + retinoate [cytosol]
   Genes: Slc16a1

683. 2-oxoglutarate/2-hydroxybutyrate extracellular transport
   2 hydroxybutyrate c4h7o3 [cytosol] + 2-oxoglutarate [extracellular space] <=> 2-oxoglutarate [cytosol] + 2 hydroxybutyrate c4h7o3 [extracellular space]
   Genes: Slc16a1

684. 3-hydroxybutyrate/2-hydroxybutyrate extracellular transport
   2 hydroxybutyrate c4h7o3 [cytosol] + (r)-3-hydroxybutanoate [extracellular space] <=> 2 hydroxybutyrate c4h7o3 [extracellular space] + (r)-3-hydroxybutanoate [cytosol]
   Genes: Slc16a1

685. Major Facilitator(MFS) TCDB:2.A.1.13.1
   (r)-3-hydroxybutanoate [cytosol] + pyruvate [extracellular space] <=> pyruvate [cytosol] + (r)-3-hydroxybutanoate [extracellular space]
   Genes: Slc16a1

686. 2-oxoglutarate/3-hydroxybutyrate extracellular transport
   2-oxoglutarate [extracellular space] + (r)-3-hydroxybutanoate [cytosol] <=> 2-oxoglutarate [cytosol] + (r)-3-hydroxybutanoate [extracellular space]
   Genes: Slc16a1

687. Transport of Glutarate, Extracellular, Antiport
   2-oxoglutarate [extracellular space] + glutarate [cytosol] <=> 2-oxoglutarate [cytosol] + glutarate [extracellular space]
   Genes: Slc22a8

688. Transport of Homovanillate by Oat3
   homovanillate [cytosol] + 2-oxoglutarate [extracellular space] <=> 2-oxoglutarate [cytosol] + homovanillate [extracellular space]
   Genes: Slc22a8

689. Major Facilitator(MFS) TCDB:2.A.1.13.1
   2-oxoglutarate [cytosol] + pyruvate [extracellular space] <=> pyruvate [cytosol] + 2-oxoglutarate [extracellular space]
   Genes: Slc16a1

690. Oxoglutarate active transport
   sodium [extracellular space] + 2-oxoglutarate [extracellular space] => 2-oxoglutarate [cytosol] + sodium [cytosol]
   Genes: Slc25a19 or Slc25a21

691. 2-oxoglutarate/Acetate extracellular transport
   acetate [cytosol] + 2-oxoglutarate [extracellular space] <=> 2-oxoglutarate [cytosol] + acetate [extracellular space]
   Genes: Slc16a1

692. Major Facilitator(MFS) TCDB:2.A.1.13.1
   acetate [cytosol] + pyruvate [extracellular space] <=> pyruvate [cytosol] + acetate [extracellular space]
   Genes: Slc16a1

693. Acetate/formate extracellular transport
   formate [cytosol] + acetate [extracellular space] <=> acetate [cytosol] + formate [extracellular space]
   Genes: Slc16a1

694. Acetate/Propionate extracellular transport
   acetate [extracellular space] + propionate (n-c3:0) [cytosol] <=> acetate [cytosol] + propionate (n-c3:0) [extracellular space]
   Genes: Slc16a1

695. Acetate/Lactate extracellular transport
   (s)-lactate [cytosol] + acetate [extracellular space] <=> acetate [cytosol] + (s)-lactate [extracellular space]
   Genes: Slc16a1

696. Acetate/Butyrate extracellular transport
   acetate [extracellular space] + butyrate (n-c4:0) [cytosol] <=> acetate [cytosol] + butyrate (n-c4:0) [extracellular space]
   Genes: Slc16a1

697. Acetate/retinoate extracellular transport
   acetate [extracellular space] + retinoate [cytosol] <=> acetate [cytosol] + retinoate [extracellular space]
   Genes: Slc16a1

698. Acetate/3-hydroxybutyrate extracellular transport
   acetate [extracellular space] + (r)-3-hydroxybutanoate [cytosol] <=> acetate [cytosol] + (r)-3-hydroxybutanoate [extracellular space]
   Genes: Slc16a1

699. Formate/3-hydroxybutyrate extracellular transport
   (r)-3-hydroxybutanoate [cytosol] + formate [extracellular space] <=> formate [cytosol] + (r)-3-hydroxybutanoate [extracellular space]
   Genes: Slc16a1

700. Major Facilitator(MFS) TCDB:2.A.1.13.1
   (r)-3-hydroxybutanoate [cytosol] + propionate (n-c3:0) [extracellular space] <=> (r)-3-hydroxybutanoate [extracellular space] + propionate (n-c3:0) [cytosol]
   Genes: Slc16a1

701. 3-hydroxybutyrate/Acetoacetate extracellular transport
   acetoacetate [extracellular space] + (r)-3-hydroxybutanoate [cytosol] <=> acetoacetate [cytosol] + (r)-3-hydroxybutanoate [extracellular space]
   Genes: Slc16a1

702. Acetoacetate/formate extracellular transport
   acetoacetate [cytosol] + formate [extracellular space] <=> formate [cytosol] + acetoacetate [extracellular space]
   Genes: Slc16a1

703. Acetoacetate/Pyruvate extracellular transport
   acetoacetate [cytosol] + propionate (n-c3:0) [extracellular space] <=> acetoacetate [extracellular space] + propionate (n-c3:0) [cytosol]
   Genes: Slc16a1

704. Acetoacetate/lactate extracellular transport
   acetoacetate [cytosol] + (s)-lactate [extracellular space] <=> (s)-lactate [cytosol] + acetoacetate [extracellular space]
   Genes: Slc16a1

705. Acetoacetate/retinoate extracellular transport
   acetoacetate [cytosol] + retinoate [extracellular space] <=> acetoacetate [extracellular space] + retinoate [cytosol]
   Genes: Slc16a1

706. 2-oxoglutarate/Acetoacetate extracellular transport
   acetoacetate [cytosol] + 2-oxoglutarate [extracellular space] <=> 2-oxoglutarate [cytosol] + acetoacetate [extracellular space]
   Genes: Slc16a1

707. Butyrate/Acetoacetate extracellular transport
   acetoacetate [extracellular space] + butyrate (n-c4:0) [cytosol] <=> acetoacetate [cytosol] + butyrate (n-c4:0) [extracellular space]
   Genes: Slc16a1

708. Butyrate transport via proton symport, reversible
   proton [extracellular space] + butyrate (n-c4:0) [extracellular space] <=> proton [cytosol] + butyrate (n-c4:0) [cytosol]
   Genes: Slc16a1

709. HMR_0155
   butyrate (n-c4:0) [extracellular space] <=> butyrate (n-c4:0) [cytosol]
   Genes: Slc27a6 or Fabp3 or Slc27a1 or Cd36 or Slc27a3 or LOC100754451 or Fabp1 or Fabp7 or Fabp5 or Slc27a4 or Fabp6 or Fabp4 or Fabp12 or Fabp9

710. Major Facilitator(MFS) TCDB:2.A.1.13.1
   butyrate (n-c4:0) [cytosol] + pyruvate [extracellular space] <=> pyruvate [cytosol] + butyrate (n-c4:0) [extracellular space]
   Genes: Slc16a1

711. 2-oxoglutarate/Butyrate extracellular transport
   2-oxoglutarate [extracellular space] + butyrate (n-c4:0) [cytosol] <=> 2-oxoglutarate [cytosol] + butyrate (n-c4:0) [extracellular space]
   Genes: Slc16a1

712. 2-oxoglutarate/Formate extracellular transport
   formate [cytosol] + 2-oxoglutarate [extracellular space] <=> 2-oxoglutarate [cytosol] + formate [extracellular space]
   Genes: Slc16a1

713. 2-oxoglutarate/Propionate extracellular transport
   2-oxoglutarate [extracellular space] + propionate (n-c3:0) [cytosol] <=> 2-oxoglutarate [cytosol] + propionate (n-c3:0) [extracellular space]
   Genes: Slc16a1

714. 2-oxoglutarate/Lactate extracellular transport
   (s)-lactate [cytosol] + 2-oxoglutarate [extracellular space] <=> 2-oxoglutarate [cytosol] + (s)-lactate [extracellular space]
   Genes: Slc16a1

715. 2-oxoglutarate/retinoate extracellular transport
   2-oxoglutarate [extracellular space] + retinoate [cytosol] <=> 2-oxoglutarate [cytosol] + retinoate [extracellular space]
   Genes: Slc16a1

716. Major Facilitator(MFS) TCDB:2.A.1.13.1
   retinoate [cytosol] + pyruvate [extracellular space] <=> pyruvate [cytosol] + retinoate [extracellular space]
   Genes: Slc16a1

717. Major Facilitator (Mfs) Tcdb:2.A.1.13.1
   formate [cytosol] + pyruvate [extracellular space] <=> pyruvate [cytosol] + formate [extracellular space]
   Genes: Slc16a1

718. Formate/Propionate extracellular transport
   formate [extracellular space] + propionate (n-c3:0) [cytosol] <=> formate [cytosol] + propionate (n-c3:0) [extracellular space]
   Genes: Slc16a1

719. Formate/Lactate extracellular transport
   (s)-lactate [cytosol] + formate [extracellular space] <=> formate [cytosol] + (s)-lactate [extracellular space]
   Genes: Slc16a1

720. Formate/Butyrate extracellular transport
   butyrate (n-c4:0) [cytosol] + formate [extracellular space] <=> formate [cytosol] + butyrate (n-c4:0) [extracellular space]
   Genes: Slc16a1

721. Major Facilitator(MFS) TCDB:2.A.1.13.1
   butyrate (n-c4:0) [cytosol] + propionate (n-c3:0) [extracellular space] <=> butyrate (n-c4:0) [extracellular space] + propionate (n-c3:0) [cytosol]
   Genes: Slc16a1

722. Butyrate/Acetoacetate extracellular transport
   (s)-lactate [extracellular space] + butyrate (n-c4:0) [cytosol] <=> (s)-lactate [cytosol] + butyrate (n-c4:0) [extracellular space]
   Genes: Slc16a1

723. Butyrate/retinoate extracellular transport
   butyrate (n-c4:0) [extracellular space] + retinoate [cytosol] <=> butyrate (n-c4:0) [cytosol] + retinoate [extracellular space]
   Genes: Slc16a1

724. Butyrate/3-hydroxybutyrate extracellular transport
   (r)-3-hydroxybutanoate [cytosol] + butyrate (n-c4:0) [extracellular space] <=> (r)-3-hydroxybutanoate [extracellular space] + butyrate (n-c4:0) [cytosol]
   Genes: Slc16a1

725. 3-hydroxybutyrate/lactate extracellular transport
   (s)-lactate [extracellular space] + (r)-3-hydroxybutanoate [cytosol] <=> (s)-lactate [cytosol] + (r)-3-hydroxybutanoate [extracellular space]
   Genes: Slc16a1

726. 3-hydroxybutyrate/retinoate extracellular transport
   (r)-3-hydroxybutanoate [cytosol] + retinoate [extracellular space] <=> (r)-3-hydroxybutanoate [extracellular space] + retinoate [cytosol]
   Genes: Slc16a1

727. Formate/retinoate extracellular transport
   formate [extracellular space] + retinoate [cytosol] <=> formate [cytosol] + retinoate [extracellular space]
   Genes: Slc16a1

728. Major Facilitator(MFS) TCDB:2.A.1.13.1
   retinoate [cytosol] + propionate (n-c3:0) [extracellular space] <=> propionate (n-c3:0) [cytosol] + retinoate [extracellular space]
   Genes: Slc16a1

729. Major Facilitator(MFS) TCDB:2.A.1.13.1
   propionate (n-c3:0) [cytosol] + pyruvate [extracellular space] <=> pyruvate [cytosol] + propionate (n-c3:0) [extracellular space]
   Genes: Slc16a1

730. Major Facilitator(MFS) TCDB:2.A.1.13.1
   (s)-lactate [cytosol] + propionate (n-c3:0) [extracellular space] <=> (s)-lactate [extracellular space] + propionate (n-c3:0) [cytosol]
   Genes: Slc16a1

731. Transport of 15-Keto-Prostaglandin F2A, Lactate Antiport
   15-keto-prostaglandin f2a [cytosol] + (s)-lactate [extracellular space] <=> (s)-lactate [cytosol] + 15-keto-prostaglandin f2a [extracellular space]
   Genes: Slc16a5

732. L-lactate reversible transport via proton symport
   proton [extracellular space] + (s)-lactate [extracellular space] <=> proton [cytosol] + (s)-lactate [cytosol]
   Genes: Slc16a7 or Slc16a8 or Slc16a1 or Slc16a3 or Bsg

733. Major Facilitator(MFS) TCDB:2.A.1.13.1
   (s)-lactate [cytosol] + pyruvate [extracellular space] <=> pyruvate [cytosol] + (s)-lactate [extracellular space]
   Genes: Slc16a1

734. Lactate/retinoate extracellular transport
   (s)-lactate [extracellular space] + retinoate [cytosol] <=> (s)-lactate [cytosol] + retinoate [extracellular space]
   Genes: Slc16a1

735. Organic anion transporter 5 Utilized transport
   prostaglandin e3 [extracellular space] <=> prostaglandin e3 [cytosol]
   Genes: LOC100758921

736. ribose transport via diffusion
   d-ribose [extracellular space] <=> d-ribose [cytosol]

737. Export Mediated by ATP Binding Cassette (ABC) Transporters
   atp c10h12n5o13p3 [cytosol] + h2o [cytosol] + sphingosine 1-phosphate [cytosol] => proton [cytosol] + phosphate [cytosol] + adp c10h12n5o10p2 [cytosol] + sphingosine 1-phosphate [extracellular space]
   Genes: Abcc1 or Abca1

738. sphingosine-1-phosphate transport
   sphingosine 1-phosphate [cytosol] <=> sphingosine 1-phosphate [extracellular space]
   Genes: Spns1 or Spns2 or Spns3

739. SameRxns050
   hypothiocyanite [cytosol] <=> hypothiocyanite [extracellular space]

740. SameRxns069
   hypochlorous acid [cytosol] <=> hypochlorous acid [extracellular space]

741. SameRxns117
   alloxan [cytosol] <=> alloxan [extracellular space]

742. SameRxns139
   spermidine dialdehyde [cytosol] <=> spermidine dialdehyde [extracellular space]

743. Transport of 3Alpha, 7Alpha, 12Alpha-Trihydroxy-5Beta-Cholestanoate, Active Transport
   atp c10h12n5o13p3 [cytosol] + h2o [cytosol] + 3alpha,7alpha,12alpha-trihydroxy-5beta-cholestanoate [cytosol] => proton [cytosol] + phosphate [cytosol] + adp c10h12n5o10p2 [cytosol] + 3alpha,7alpha,12alpha-trihydroxy-5beta-cholestanoate [extracellular space]
   Genes: Abcc3 or Abcb11

744. Transport of 3Alpha, 7Alpha, 12Alpha-Trihydroxy-5Beta-Cholestanoate, Sodium Symport
   sodium [cytosol] + 3alpha,7alpha,12alpha-trihydroxy-5beta-cholestanoate [cytosol] <=> sodium [extracellular space] + 3alpha,7alpha,12alpha-trihydroxy-5beta-cholestanoate [extracellular space]
   Genes: Slc10a1 or Slc10a2 or Slc10a7 or Slc10a4 or Slc10a5

745. Transport of 7Z, 10Z-Hexadecadienoic Acid into Extracellular Space
   atp c10h12n5o13p3 [cytosol] + h2o [cytosol] + 7z,10z-hexadecadienoic acid [cytosol] => proton [cytosol] + phosphate [cytosol] + adp c10h12n5o10p2 [cytosol] + 7z,10z-hexadecadienoic acid [extracellular space]

746. thymidine transport (1:2 Na/Thymd cotransport)
   2 sodium [extracellular space] + thymidine c10h14n2o5 [extracellular space] => 2 sodium [cytosol] + thymidine c10h14n2o5 [cytosol]
   Genes: LOC100758335

747. thymd transport
   thymidine c10h14n2o5 [extracellular space] <=> thymidine c10h14n2o5 [cytosol]
   Genes: Slc29a2 or LOC100754792

748. thymine reversible transport via facilated diffusion
   thymine c5h6n2o2 [extracellular space] <=> thymine c5h6n2o2 [cytosol]
   Genes: Slc29a2 or LOC100754792

749. T4 transport via bicarbonate countertransport
   bicarbonate [cytosol] + l-thyroxine [extracellular space] <=> bicarbonate [extracellular space] + l-thyroxine [cytosol]
   Genes: LOC100771487 or LOC100771780 or Slco1b3 or Slco1c1 or Slco2b1 or Slco4a1

750. Cholic acid 3-sulfate transport via bicarbonate countertransport
   bicarbonate [cytosol] + cholic acid 3-sulfate [extracellular space] <=> bicarbonate [extracellular space] + cholic acid 3-sulfate [cytosol]
   Genes: Slco1b3

751. Cholic acid 3-sulfate ABC bile acid transporter
   atp c10h12n5o13p3 [cytosol] + h2o [cytosol] + cholic acid 3-sulfate [cytosol] => proton [cytosol] + phosphate [cytosol] + adp c10h12n5o10p2 [cytosol] + cholic acid 3-sulfate [extracellular space]
   Genes: Abcc3 or Abcc4 or Abcc2 or Abcg2

752. Deoxycholic acid 3-sulfate transport via bicarbonate countertransport
   bicarbonate [cytosol] + deoxycholic acid 3-sulfate [extracellular space] <=> bicarbonate [extracellular space] + deoxycholic acid 3-sulfate [cytosol]
   Genes: Slco1b3

753. Deoxycholic acid 3-sulfate ABC bile acid transporter
   atp c10h12n5o13p3 [cytosol] + h2o [cytosol] + deoxycholic acid 3-sulfate [cytosol] => proton [cytosol] + phosphate [cytosol] + adp c10h12n5o10p2 [cytosol] + deoxycholic acid 3-sulfate [extracellular space]
   Genes: Abcc3 or Abcc4 or Abcc2 or Abcg2

754. estradiol glucuronide transport via bicarbonate countertransport
   bicarbonate [cytosol] + 17beta-estradiol 3-glucosiduronic acid [extracellular space] <=> bicarbonate [extracellular space] + 17beta-estradiol 3-glucosiduronic acid [cytosol]
   Genes: Slco1b3 or Slco4a1 or Slco1c1

755. 17-beta-D-glucuronide transport (ATP-dependent)
   atp c10h12n5o13p3 [cytosol] + h2o [cytosol] + 17beta-estradiol 3-glucosiduronic acid [cytosol] => proton [cytosol] + phosphate [cytosol] + adp c10h12n5o10p2 [cytosol] + 17beta-estradiol 3-glucosiduronic acid [extracellular space]
   Genes: Abcc4 or Abcc1 or Abcc2 or Abcc3

756. estrone 3-sulfate transport via bicarbonate countertransport
   bicarbonate [cytosol] + estrone 3-sulfate [extracellular space] <=> bicarbonate [extracellular space] + estrone 3-sulfate [cytosol]
   Genes: LOC100771487 or Slco1b3 or LOC100771780 or Slco4c1 or Slco2b1 or Slco1c1 or Slco3a1 or Slco4a1

757. Estrone sulfate compound transport
   atp c10h12n5o13p3 [cytosol] + h2o [cytosol] + estrone 3-sulfate [cytosol] => proton [cytosol] + phosphate [cytosol] + adp c10h12n5o10p2 [cytosol] + estrone 3-sulfate [extracellular space]
   Genes: LOC100773221

758. Glycocholic acid 3-sulfate transport via bicarbonate countertransport
   bicarbonate [cytosol] + glycocholic acid 3-sulfate [extracellular space] <=> bicarbonate [extracellular space] + glycocholic acid 3-sulfate [cytosol]
   Genes: Slco1b3

759. Glycocholic acid 3-sulfate ABC bile acid transporter
   atp c10h12n5o13p3 [cytosol] + h2o [cytosol] + glycocholic acid 3-sulfate [cytosol] => proton [cytosol] + phosphate [cytosol] + adp c10h12n5o10p2 [cytosol] + glycocholic acid 3-sulfate [extracellular space]
   Genes: Abcc3 or Abcc4 or Abcc2 or Abcg2

760. Glycochenodeoxycholic acid 3-sulfate via bicarbonate countertransport
   bicarbonate [cytosol] + glycochenodeoxycholic acid 3-sulfate [extracellular space] <=> bicarbonate [extracellular space] + glycochenodeoxycholic acid 3-sulfate [cytosol]
   Genes: Slco1b3

761. Glycochenodeoxycholic acid 3-sulfate ABC bile acid transporter
   atp c10h12n5o13p3 [cytosol] + h2o [cytosol] + glycochenodeoxycholic acid 3-sulfate [cytosol] => proton [cytosol] + phosphate [cytosol] + adp c10h12n5o10p2 [cytosol] + glycochenodeoxycholic acid 3-sulfate [extracellular space]
   Genes: Abcc3 or Abcc4 or Abcc2 or Abcg2

762. Glycodeoxycholic acid 3-sulfate via bicarbonate countertransport
   bicarbonate [cytosol] + glycodeoxycholic acid 3-sulfate [extracellular space] <=> bicarbonate [extracellular space] + glycodeoxycholic acid 3-sulfate [cytosol]
   Genes: Slco1b3

763. Glycodeoxycholic acid 3-sulfate ABC bile acid transporter
   atp c10h12n5o13p3 [cytosol] + h2o [cytosol] + glycodeoxycholic acid 3-sulfate [cytosol] => proton [cytosol] + phosphate [cytosol] + adp c10h12n5o10p2 [cytosol] + glycodeoxycholic acid 3-sulfate [extracellular space]
   Genes: Abcc3 or Abcc4 or Abcc2 or Abcg2

764. Glycoursodeoxycholic acid 3-sulfate via bicarbonate countertransport
   bicarbonate [cytosol] + glycoursodeoxycholic acid 3-sulfate [extracellular space] <=> bicarbonate [extracellular space] + glycoursodeoxycholic acid 3-sulfate [cytosol]
   Genes: Slco1b3

765. Glycoursodeoxycholic acid 3-sulfate ABC bile acid transporter
   atp c10h12n5o13p3 [cytosol] + h2o [cytosol] + glycoursodeoxycholic acid 3-sulfate [cytosol] => proton [cytosol] + phosphate [cytosol] + adp c10h12n5o10p2 [cytosol] + glycoursodeoxycholic acid 3-sulfate [extracellular space]
   Genes: Abcc3 or Abcc4 or Abcc2 or Abcg2

766. Lithocholic acid 3-sulfate transport via bicarbonate countertransport
   bicarbonate [cytosol] + lithocholic acid 3-sulfate [extracellular space] <=> bicarbonate [extracellular space] + lithocholic acid 3-sulfate [cytosol]
   Genes: Slco1b3

767. prostaglandin transport via bicarbonate countertransport
   bicarbonate [cytosol] + prostaglandin e1 [extracellular space] <=> bicarbonate [extracellular space] + prostaglandin e1 [cytosol]
   Genes: Slco3a1 or Slco2a1

768. prostaglandin transport via bicarbonate countertransport
   bicarbonate [cytosol] + prostaglandin e2 [extracellular space] <=> bicarbonate [extracellular space] + prostaglandin e2 [cytosol]
   Genes: LOC100771487 or LOC100771780 or Slco1b3 or Slco4a1 or Slco2b1 or Slco3a1 or Slco2a1

769. Taurocholic acid 3-sulfate transport via bicarbonate countertransport
   bicarbonate [cytosol] + taurocholic acid 3-sulfate [extracellular space] <=> bicarbonate [extracellular space] + taurocholic acid 3-sulfate [cytosol]
   Genes: Slco1b3

770. Taurochenodeoxycholic acid 3-sulfate transport via bicarbonate countertransport
   bicarbonate [cytosol] + taurochenodeoxycholic acid 3-sulfate [extracellular space] <=> bicarbonate [extracellular space] + taurochenodeoxycholic acid 3-sulfate [cytosol]
   Genes: Slco1b3

771. taurocholate transport via bicarbonate countertransport
   bicarbonate [cytosol] + taurocholic acid c26h45no7s [extracellular space] <=> bicarbonate [extracellular space] + taurocholic acid c26h45no7s [cytosol]
   Genes: LOC100771487 or LOC100771780 or Slco1b3 or Slco2b1 or Slco4a1

772. Taurodeoxycholic acid 3-sulfate transport via bicarbonate countertransport
   bicarbonate [cytosol] + taurodeoxycholic acid 3-sulfate [extracellular space] <=> bicarbonate [extracellular space] + taurodeoxycholic acid 3-sulfate [cytosol]
   Genes: Slco1b3

773. T3 transport via bicarbonate countertransport
   bicarbonate [cytosol] + triiodothyronine [extracellular space] <=> bicarbonate [extracellular space] + triiodothyronine [cytosol]
   Genes: LOC100771487 or LOC100771780 or Slco1b3 or Slco4a1 or Slco4c1 or Slco1c1

774. Tauroursodeoxycholic acid 3-sulfate transport via bicarbonate countertransport
   bicarbonate [cytosol] + tauroursodeoxycholic acid 3-sulfate [extracellular space] <=> bicarbonate [extracellular space] + tauroursodeoxycholic acid 3-sulfate [cytosol]
   Genes: Slco1b3

775. Ursodeoxycholic acid 3-sulfate transport via bicarbonate countertransport
   bicarbonate [cytosol] + ursodeoxycholic acid 3-sulfate [extracellular space] <=> bicarbonate [extracellular space] + ursodeoxycholic acid 3-sulfate [cytosol]
   Genes: Slco1b3

776. Resistance-Nodulation-Cell Division (RND) TCDB:2.A.60.1.14
   bicarbonate [cytosol] + glutathionyl-leuc4 [cytosol] + ursodeoxycholate [extracellular space] <=> bicarbonate [extracellular space] + glutathionyl-leuc4 [extracellular space] + ursodeoxycholate [cytosol]
   Genes: LOC100771780

777. Transport of Bile Acid, Ursodeoxycholate, Active Transport
   atp c10h12n5o13p3 [cytosol] + h2o [cytosol] + ursodeoxycholate [cytosol] => proton [cytosol] + phosphate [cytosol] + adp c10h12n5o10p2 [cytosol] + ursodeoxycholate [extracellular space]
   Genes: Abcc3 or Abcb11 or Abcc2 or Abcc4

778. Ursodeoxycholic acid transport via sodium cotransport
   2 sodium [extracellular space] + ursodeoxycholate [extracellular space] => 2 sodium [cytosol] + ursodeoxycholate [cytosol]
   Genes: Slc10a1 or Slc10a2

779. Resistance-Nodulation-Cell Division (RND) TCDB:2.A.60.1.14
   bicarbonate [cytosol] + ursodeoxycholate [extracellular space] + s-glutathionyl-2-4-dinitrobenzene [cytosol] <=> bicarbonate [extracellular space] + ursodeoxycholate [cytosol] + s-glutathionyl-2-4-dinitrobenzene [extracellular space]
   Genes: LOC100771780

780. Resistance-Nodulation-Cell Division (RND) TCDB:2.A.60.1.14
   bicarbonate [cytosol] + s-glutathionyl-ethacrynic-acid [cytosol] + ursodeoxycholate [extracellular space] <=> bicarbonate [extracellular space] + s-glutathionyl-ethacrynic-acid [extracellular space] + ursodeoxycholate [cytosol]
   Genes: LOC100771780

781. Ursodeoxycholic acid 3-sulfate ABC bile acid transporter
   atp c10h12n5o13p3 [cytosol] + h2o [cytosol] + ursodeoxycholic acid 3-sulfate [cytosol] => proton [cytosol] + phosphate [cytosol] + adp c10h12n5o10p2 [cytosol] + ursodeoxycholic acid 3-sulfate [extracellular space]
   Genes: Abcc3 or Abcc4 or Abcc2 or Abcg2

782. Tauroursodeoxycholic acid 3-sulfate ABC bile acid transporter
   atp c10h12n5o13p3 [cytosol] + h2o [cytosol] + tauroursodeoxycholic acid 3-sulfate [cytosol] => proton [cytosol] + phosphate [cytosol] + adp c10h12n5o10p2 [cytosol] + tauroursodeoxycholic acid 3-sulfate [extracellular space]
   Genes: Abcc3 or Abcc4 or Abcc2 or Abcg2

783. Taurodeoxycholic acid 3-sulfate ABC bile acid transporter
   atp c10h12n5o13p3 [cytosol] + h2o [cytosol] + taurodeoxycholic acid 3-sulfate [cytosol] => proton [cytosol] + phosphate [cytosol] + adp c10h12n5o10p2 [cytosol] + taurodeoxycholic acid 3-sulfate [extracellular space]
   Genes: Abcc3 or Abcc4 or Abcc2 or Abcg2

784. ABC bile acid transporter
   atp c10h12n5o13p3 [cytosol] + h2o [cytosol] + taurocholic acid c26h45no7s [cytosol] => proton [cytosol] + phosphate [cytosol] + adp c10h12n5o10p2 [cytosol] + taurocholic acid c26h45no7s [extracellular space]
   Genes: Abcb11 or Abcc3

785. Taurochenodeoxycholic acid 3-sulfate ABC bile acid transporter
   atp c10h12n5o13p3 [cytosol] + h2o [cytosol] + taurochenodeoxycholic acid 3-sulfate [cytosol] => proton [cytosol] + phosphate [cytosol] + adp c10h12n5o10p2 [cytosol] + taurochenodeoxycholic acid 3-sulfate [extracellular space]
   Genes: Abcc3 or Abcc4 or Abcc2 or Abcg2

786. Taurocholic acid 3-sulfate ABC bile acid transporter
   atp c10h12n5o13p3 [cytosol] + h2o [cytosol] + taurocholic acid 3-sulfate [cytosol] => proton [cytosol] + phosphate [cytosol] + adp c10h12n5o10p2 [cytosol] + taurocholic acid 3-sulfate [extracellular space]
   Genes: Abcc3 or Abcc4 or Abcc2 or Abcg2

787. prostaglandine E2 transport (ATP-dependent)
   atp c10h12n5o13p3 [cytosol] + h2o [cytosol] + prostaglandin e2 [cytosol] => proton [cytosol] + phosphate [cytosol] + adp c10h12n5o10p2 [cytosol] + prostaglandin e2 [extracellular space]
   Genes: Abcc4

788. prostaglandine E1 transport (ATP-dependent)
   atp c10h12n5o13p3 [cytosol] + h2o [cytosol] + prostaglandin e1 [cytosol] => proton [cytosol] + phosphate [cytosol] + adp c10h12n5o10p2 [cytosol] + prostaglandin e1 [extracellular space]
   Genes: Abcc4

789. Lithocholic acid 3-sulfate ABC bile acid transporter
   atp c10h12n5o13p3 [cytosol] + h2o [cytosol] + lithocholic acid 3-sulfate [cytosol] => proton [cytosol] + phosphate [cytosol] + adp c10h12n5o10p2 [cytosol] + lithocholic acid 3-sulfate [extracellular space]
   Genes: Abcc3 or Abcc4 or Abcc2 or Abcg2

790. xenobiotic transport
   tolbutamide c [extracellular space] <=> tolbutamide c [cytosol]
   Genes: Abcb1

791. uracil transport via facilated diffusion
   uracil [extracellular space] <=> uracil [cytosol]
   Genes: Slc29a2 or LOC100754792

792. Urea transport via facilitate diffusion
   urea ch4n2o [extracellular space] <=> urea ch4n2o [cytosol]
   Genes: LOC100773795 or LOC100774089 or Slc5a5 or Slc5a1 or Aqp8 or Aqp9 or Aqp10 or Aqp7 or Aqp3 or LOC113833667

793. urea, water cotransport
   h2o [extracellular space] + urea ch4n2o [extracellular space] <=> h2o [cytosol] + urea ch4n2o [cytosol]
   Genes: Slc5a1

794. uridine facilated transport in cytosol
   uridine [extracellular space] <=> uridine [cytosol]
   Genes: Slc29a2 or LOC100754792

795. uridine transport in via sodium symport
   sodium [extracellular space] + uridine [extracellular space] => sodium [cytosol] + uridine [cytosol]
   Genes: LOC100751684 or Slc28a2 or LOC100758335

796. Vitamin D3 uptake
   calciol; (+)-vitamin d3 [extracellular space] => calciol; (+)-vitamin d3 [cytosol]
   Genes: Got2 or Cd36

797. xenobiotic transport
   omega hydroxy dodecanoate (n-c12:0) [extracellular space] <=> omega hydroxy dodecanoate (n-c12:0) [cytosol]

798. xenobiotic transport
   omega hydroxy tetradecanoate (n-c14:0) [extracellular space] <=> omega hydroxy tetradecanoate (n-c14:0) [cytosol]

799. Transport of 5Beta-Cholestane-3Alpha, 7Alpha, 26-Triol, Active Transport
   atp c10h12n5o13p3 [cytosol] + h2o [cytosol] + 3alpha,7alpha,26-trihydroxy-5beta-cholestane [cytosol] => proton [cytosol] + phosphate [cytosol] + adp c10h12n5o10p2 [cytosol] + 5beta-cholestane-3alpha,7alpha,26-triol [extracellular space]
   Genes: Abcb11 or Abcc3 or Abcc2

800. Transport of 7Alpha-Hydroxycholest-4-En-3-One, Active Transport
   atp c10h12n5o13p3 [cytosol] + h2o [cytosol] + 7alpha-hydroxycholest-4-en-3-one [cytosol] => proton [cytosol] + phosphate [cytosol] + adp c10h12n5o10p2 [cytosol] + 7alpha-hydroxycholest-4-en-3-one [extracellular space]
   Genes: Abcb11 or Abcc3 or Abcc2

801. Transport of 7Alpha-Hydroxycholest-4-En-3-One, Sodium Symport
   sodium [cytosol] + 7alpha-hydroxycholest-4-en-3-one [cytosol] <=> sodium [extracellular space] + 7alpha-hydroxycholest-4-en-3-one [extracellular space]
   Genes: Slc10a1

802. Transport of 7Alpha, 12Alpha-Dihydroxycholest-4-En-3-One, Active Transport
   atp c10h12n5o13p3 [cytosol] + h2o [cytosol] + 7alpha,12alpha-dihydroxycholest-4-en-3-one [cytosol] => proton [cytosol] + phosphate [cytosol] + adp c10h12n5o10p2 [cytosol] + 7alpha,12alpha-dihydroxycholest-4-en-3-one [extracellular space]
   Genes: Abcb11 or Abcc3 or Abcc2

803. Transport of 1-Gamma-Linolenoyl-Cholesterol, Cholesterol-Ester (18:3, Delta 6, 9, 12)
   1-gamma-linolenoyl-cholesterol, cholesterol-ester (18:3, delta 6, 9, 12) [extracellular space] <=> 1-gamma-linolenoyl-cholesterol, cholesterol-ester (18:3, delta 6, 9, 12) [cytosol]

804. Transport of 1-Timnodnoyl-Cholesterol, Cholesterol-Ester (20:5, Delta 5, 8, 11, 14, 17)
   1-timnodnoyl-cholesterol, cholesterol-ester (20:5, delta 5,8,11,14,17) [extracellular space] <=> 1-timnodnoyl-cholesterol, cholesterol-ester (20:5, delta 5,8,11,14,17) [cytosol]

805. Transport of Cholesteryl Docosahexanoate, Cholesterol-Ester (22:6, Delta 4, 7, 10, 13, 16, 19)
   cholesteryl docosahexanoate, cholesterol-ester (22:6, delta 4,7,10,13,16,19) [extracellular space] <=> cholesteryl docosahexanoate, cholesterol-ester (22:6, delta 4,7,10,13,16,19) [cytosol]

Subsystem: TRANSPORT, EXTRACELLULAR